One subsystem of AAA028E20 (joshamilton/Hamilton_acI_2017), a genome-scale metabolic model of an organism or community that the file does not name: 8 reactions and 7 genes.
The model file names no subsystems; reactions are grouped by the subsystem or pathway that their identifiers have in BiGG, VMH, KEGG or MetaCyc, so a group may be only a fragment of its pathway.

1. Acetyl-CoA:D-glucosamine-1-phosphate N-acetyltransferase, EC 2.3.1.157
   D-Glucosamine1-phosphate -> N-Acetyl-D-glucosamine1-phosphate  (cytosol)
   Genes: AAA028E20_CDS_1355 and AAA028E20_CDS_1355

2. UTP:N-acetyl-alpha-D-glucosamine-1-phosphate uridylyltransferase, EC 2.7.7.23
   UTP + N-Acetyl-D-glucosamine1-phosphate <-> UDP-N-acetylglucosamine  (cytosol)
   Genes: AAA028E20_CDS_1355 and AAA028E20_CDS_1355

3. Phosphoenolpyruvate:UDP-N-acetyl-D-glucosamine, EC 2.5.1.7
   UDP-N-acetylglucosamine + Phosphoenolpyruvate <-> UDP-N-acetylglucosamine enolpyruvate  (cytosol)
   Genes: AAA028E20_CDS_1026

4. UDP-N-acetylmuramate:NADP+ oxidoreductase, EC 1.1.1.158, 1.3.1.98
   UDP-MurNAc <-> UDP-N-acetylglucosamine enolpyruvate  (cytosol)
   Genes: AAA028E20_CDS_1426

5. UDP-N-acetyl-D-glucosamine 4-epimerase, EC 5.1.3.2, 5.1.3.7
   UDP-N-acetylglucosamine <-> UDP-N-acetyl-D-galactosamine  (cytosol)
   Genes: AAA028E20_CDS_1467

6. D-Glucosamine 1-phosphate 1,6-phosphomutase, EC 5.4.2.10
   D-Glucosamine1-phosphate <-> D-Glucosamine phosphate  (cytosol)
   Genes: AAA028E20_CDS_1537

7. D-Glucosamine-6-phosphate ketol-isomerase(deaminating), EC 3.5.99.6
   D-Glucosamine phosphate -> D-fructose-6-phosphate  (cytosol)
   Genes: AAA028E20_CDS_1165

8. N-Acetyl-D-glucosamine-6-phosphate amidohydrolase, EC 3.5.1.25
   N-Acetyl-D-glucosamine 6-phosphate <-> Acetate + D-Glucosamine phosphate  (cytosol)
   Genes: AAA028E20_CDS_1166

Subsystem: Amino sugar and nucleotide sugar metabolism